One subsystem of AGORA2 Escherichia coli 7 1982, a genome-scale metabolic model of Escherichia coli 7 1982, version 2.01: 205 reactions and 78 genes (part 2 of 2).

104. anteisoheptadecanoyl-phosphatidylserine decarboxylase, EC 4.1.1.65
   H+ + Phosphatidylserine (14-methyl-hexadecanoyl, anteiso-C17) => CO2 + Phosphatidylethanolamine (14-methyl-hexadecanoyl, anteiso-C17)  (cytosol)
   Genes: BC83_RS00475

105. isotetradecanoyl-glycerol-3-phosphate O-acyltransferase, EC 2.3.1.15
   Glycerol 3-phosphate + H+ + fa1coa,Iso-C14:0 CoA Isotetradecanoyl-CoA => 1-isotetradecanoyl-sn-glycerol 3-phosphate (12-methyl-tridecanoyl, iso-C14) + CoA  (cytosol)
   Genes: (BC83_RS01155 or WP_001272796.1) or (BC83_RS16085 and BC83_RS05845)

106. isotetradecanoyl-1-acylglycerol-3-phosphate O-acyltransferase, EC 2.3.1.51
   1-isotetradecanoyl-sn-glycerol 3-phosphate (12-methyl-tridecanoyl, iso-C14) + fa1coa,Iso-C14:0 CoA Isotetradecanoyl-CoA => CoA + H+ + 1,2-diisotetradecanoyl-sn-glycerol 3-phosphate (12-methyl-tridecanoyl, iso-C14)  (cytosol)
   Genes: WP_000965712.1 or BC83_RS06035 or WP_001302735.1

107. isotetradecanoyl-phosphatidate cytidylyltransferase, EC 2.7.7.41
   CTP + H+ + 1,2-diisotetradecanoyl-sn-glycerol 3-phosphate (12-methyl-tridecanoyl, iso-C14) => CDP-1,2-diisotetradecanoylglycerol (12-methyl-tridecanoyl, iso-C14) + Diphosphate  (cytosol)
   Genes: BC83_RS0124340 or WP_000922446.1 or WP_000890958.1 or BC83_RS14125

108. isotetradecanoyl-CDPdiacylglycerolsn-glycerol-3-phosphate 3-phosphatidyltransferase, EC 2.7.8.5
   CDP-1,2-diisotetradecanoylglycerol (12-methyl-tridecanoyl, iso-C14) + Glycerol 3-phosphate => CMP + H+ + Phosphatidylglycerophosphate (12-methyltridecanoyl, iso-C14)  (cytosol)
   Genes: BC83_RS11310 or BC83_RS14130 or WP_001160187.1

109. isotetradecanoyl-Phosphatidylglycerophosphate phosphohydrolase, EC 3.1.3.27
   H2O + Phosphatidylglycerophosphate (12-methyltridecanoyl, iso-C14) => Phosphatidylglycerol (12-methyltridecanoyl, iso-C14) + phosphate  (cytosol)
   Genes: (WP_000154043.1 or BC83_RS20180) or (BC83_RS14575 or WP_001256542.1)

110. isotetradecanoyl-CDPdiacylglycerol-serine O-phosphatidyltransferase, EC 2.7.8.8
   CDP-1,2-diisotetradecanoylglycerol (12-methyl-tridecanoyl, iso-C14) + L-serine => CMP + H+ + Phosphatidylserine (12-methyl-tridecanoyl, iso-C14)  (cytosol)
   Genes: BC83_RS23535

111. isotetradecanoyl-phosphatidylserine decarboxylase, EC 4.1.1.65
   H+ + Phosphatidylserine (12-methyl-tridecanoyl, iso-C14) => CO2 + Phosphatidylethanolamine (12-methyl-tridecanoyl, iso-C14)  (cytosol)
   Genes: BC83_RS00475

112. isopentadecanoyl-glycerol-3-phosphate O-acyltransferase, EC 2.3.1.15
   Glycerol 3-phosphate + H+ + fa3coa,Iso-C15:0 CoA Isopentadecanoyl-CoA => 1-isopentadecanoyl-sn-glycerol 3-phosphate (13-methyl-tetradecanoyl, iso-C15) + CoA  (cytosol)
   Genes: (BC83_RS01155 or WP_001272796.1) or (BC83_RS16085 and BC83_RS05845)

113. isopentadecanoyl-1-acylglycerol-3-phosphate O-acyltransferase, EC 2.3.1.51
   1-isopentadecanoyl-sn-glycerol 3-phosphate (13-methyl-tetradecanoyl, iso-C15) + fa3coa,Iso-C15:0 CoA Isopentadecanoyl-CoA => CoA + H+ + 1,2-diisopentadecanoyl-sn-glycerol 3-phosphate (13-methyl-tetradecanoyl, iso-C15)  (cytosol)
   Genes: WP_001302735.1 or WP_000965712.1 or BC83_RS06035

114. isopentadecanoyl-phosphatidate cytidylyltransferase, EC 2.7.7.41
   CTP + H+ + 1,2-diisopentadecanoyl-sn-glycerol 3-phosphate (13-methyl-tetradecanoyl, iso-C15) => CDP-1,2-diisopentadecanoylglycerol (13-methyl-tetradecanoyl, iso-C15) + Diphosphate  (cytosol)
   Genes: BC83_RS0124340 or BC83_RS14125 or WP_000890958.1 or WP_000922446.1

115. isopentadecanoyl-CDPdiacylglycerolsn-glycerol-3-phosphate 3-phosphatidyltransferase, EC 2.7.8.5
   CDP-1,2-diisopentadecanoylglycerol (13-methyl-tetradecanoyl, iso-C15) + Glycerol 3-phosphate => CMP + H+ + Phosphatidylglycerophosphate (13-methyltetradecanoyl, iso-C15)  (cytosol)
   Genes: WP_001160187.1 or BC83_RS11310 or BC83_RS14130

116. isopentadecanoyl-Phosphatidylglycerophosphate phosphohydrolase, EC 3.1.3.27
   H2O + Phosphatidylglycerophosphate (13-methyltetradecanoyl, iso-C15) => Phosphatidylglycerol (13-methyltetradecanoyl, iso-C15) + phosphate  (cytosol)
   Genes: (BC83_RS20180 or WP_000154043.1) or (WP_001256542.1 or BC83_RS14575)

117. isopentadecanoyl-CDPdiacylglycerol-serine O-phosphatidyltransferase, EC 2.7.8.8
   CDP-1,2-diisopentadecanoylglycerol (13-methyl-tetradecanoyl, iso-C15) + L-serine => CMP + H+ + Phosphatidylserine (13-methyl-tetradecanoyl, iso-C15)  (cytosol)
   Genes: BC83_RS23535

118. isopentadecanoyl-phosphatidylserine decarboxylase, EC 4.1.1.65
   H+ + Phosphatidylserine (13-methyl-tetradecanoyl, iso-C15) => CO2 + Phosphatidylethanolamine (13-methyl-tetradecanoyl, iso-C15)  (cytosol)
   Genes: BC83_RS00475

119. isohexadecanoyl-glycerol-3-phosphate O-acyltransferase, EC 2.3.1.15
   Glycerol 3-phosphate + H+ + fa6coa,Iso-C16:0 CoA Isohexadecanoyl-CoA => 1-isohexadecanoyl-sn-glycerol 3-phosphate (14-methyl-pentadecanoyl, iso-C16) + CoA  (cytosol)
   Genes: (WP_001272796.1 or BC83_RS01155) or (BC83_RS16085 and BC83_RS05845)

120. isohexadecanoyl-1-acylglycerol-3-phosphate O-acyltransferase, EC 2.3.1.51
   1-isohexadecanoyl-sn-glycerol 3-phosphate (14-methyl-pentadecanoyl, iso-C16) + fa6coa,Iso-C16:0 CoA Isohexadecanoyl-CoA => CoA + H+ + 1,2-diisohexadecanoyl-sn-glycerol 3-phosphate (14-methyl-pentadecanoyl, iso-C16)  (cytosol)
   Genes: WP_001302735.1 or BC83_RS06035 or WP_000965712.1

121. isohexadecanoyl-phosphatidate cytidylyltransferase, EC 2.7.7.41
   CTP + H+ + 1,2-diisohexadecanoyl-sn-glycerol 3-phosphate (14-methyl-pentadecanoyl, iso-C16) => CDP-1,2-diisohexadecanoylglycerol (14-methyl-pentadecanoyl, iso-C16) + Diphosphate  (cytosol)
   Genes: BC83_RS0124340 or WP_000922446.1 or BC83_RS14125 or WP_000890958.1

122. isohexadecanoyl-CDPdiacylglycerolsn-glycerol-3-phosphate 3-phosphatidyltransferase, EC 2.7.8.5
   CDP-1,2-diisohexadecanoylglycerol (14-methyl-pentadecanoyl, iso-C16) + Glycerol 3-phosphate => CMP + H+ + Phosphatidylglycerophosphate (14-methylpentadecanoyl, iso-C16)  (cytosol)
   Genes: WP_001160187.1 or BC83_RS11310 or BC83_RS14130

123. isohexadecanoyl-Phosphatidylglycerophosphate phosphohydrolase, EC 3.1.3.27
   H2O + Phosphatidylglycerophosphate (14-methylpentadecanoyl, iso-C16) => Phosphatidylglycerol (14-methylpentadecanoyl, iso-C16) + phosphate  (cytosol)
   Genes: (WP_000154043.1 or BC83_RS20180) or (WP_001256542.1 or BC83_RS14575)

124. isohexadecanoyl-CDPdiacylglycerol-serine O-phosphatidyltransferase, EC 2.7.8.8
   CDP-1,2-diisohexadecanoylglycerol (14-methyl-pentadecanoyl, iso-C16) + L-serine => CMP + H+ + Phosphatidylserine (14-methyl-pentadecanoyl, iso-C16)  (cytosol)
   Genes: BC83_RS23535

125. isohexadecanoyl-phosphatidylserine decarboxylase, EC 4.1.1.65
   H+ + Phosphatidylserine (14-methyl-pentadecanoyl, iso-C16) => CO2 + Phosphatidylethanolamine (14-methyl-pentadecanoyl, iso-C16)  (cytosol)
   Genes: BC83_RS00475

126. isoheptadecanoyl-glycerol-3-phosphate O-acyltransferase, EC 2.3.1.15
   Glycerol 3-phosphate + fa11coa, Iso-C17:0 CoA Isoheptadecanoyl-CoA => 1-isoheptadecanoyl-sn-glycerol 3-phosphate (15-methyl-hexadecanoyl, iso-C17) + CoA  (cytosol)
   Genes: (WP_001272796.1 or BC83_RS01155) or (BC83_RS05845 and BC83_RS16085)

127. isoheptadecanoyl-1-acylglycerol-3-phosphate O-acyltransferase, EC 2.3.1.51
   1-isoheptadecanoyl-sn-glycerol 3-phosphate (15-methyl-hexadecanoyl, iso-C17) + fa11coa, Iso-C17:0 CoA Isoheptadecanoyl-CoA => CoA + 1,2-diisoheptadecanoyl-sn-glycerol 3-phosphate (15-methyl-hexadecanoyl, iso-C17)  (cytosol)
   Genes: WP_000965712.1 or BC83_RS06035 or WP_001302735.1

128. isoheptadecanoyl-phosphatidate cytidylyltransferase, EC 2.7.7.41
   CTP + H+ + 1,2-diisoheptadecanoyl-sn-glycerol 3-phosphate (15-methyl-hexadecanoyl, iso-C17) => CDP-1,2-diisoheptadecanoylglycerol (15-methyl-hexadecanoyl, iso-C17) + Diphosphate  (cytosol)
   Genes: BC83_RS0124340 or WP_000922446.1 or WP_000890958.1 or BC83_RS14125

129. isoheptadecanoyl-CDPdiacylglycerolsn-glycerol-3-phosphate 3-phosphatidyltransferase, EC 2.7.8.5
   CDP-1,2-diisoheptadecanoylglycerol (15-methyl-hexadecanoyl, iso-C17) + Glycerol 3-phosphate => CMP + H+ + Phosphatidylglycerophosphate (15-methyl-hexadecanoyl, iso-C17)  (cytosol)
   Genes: BC83_RS14130 or BC83_RS11310 or WP_001160187.1

130. isoheptadecanoyl-Phosphatidylglycerophosphate phosphohydrolase, EC 3.1.3.27
   H2O + Phosphatidylglycerophosphate (15-methyl-hexadecanoyl, iso-C17) => Phosphatidylglycerol (15-methyl-hexadecanoyl, iso-C17) + phosphate  (cytosol)
   Genes: (BC83_RS20180 or WP_000154043.1) or (WP_001256542.1 or BC83_RS14575)

131. isoheptadecanoyl-CDPdiacylglycerol-serine O-phosphatidyltransferase, EC 2.7.8.8
   CDP-1,2-diisoheptadecanoylglycerol (15-methyl-hexadecanoyl, iso-C17) + L-serine => CMP + H+ + Phosphatidylserine (15-methyl-hexadecanoyl, iso-C17)  (cytosol)
   Genes: BC83_RS23535

132. isoheptadecanoyl-phosphatidylserine decarboxylase, EC 4.1.1.65
   H+ + Phosphatidylserine (15-methyl-hexadecanoyl, iso-C17) => CO2 + Phosphatidylethanolamine (15-methyl-hexadecanoyl, iso-C17)  (cytosol)
   Genes: BC83_RS00475

133. Glycerol-3-Phosphate Dehydrogenase (NAD), EC 1.1.1.94
   Glycerol 3-phosphate + NAD+ <=> Dihydroxyacetone phosphate + H+ + NADH  (cytosol)
   Genes: BC83_RS03650 or BC83_RS03650

134. Alkaline Phosphatase, EC 3.1.3.1
   Dihydroxyacetone phosphate + H2O => glycerone + phosphate  (cytosol)
   Genes: (WP_001301493.1 or BC83_RS20365) or (WP_000114286.1 or WP_000985542.1)

135. Acyl-CoA:glycerone-phosphate O-acyltransferase
   Acyl coenzyme A + Dihydroxyacetone phosphate <=> 1-acylglycerone 3-phosphate(2-) + CoA + H+  (cytosol)
   Genes: WP_001122786.1 or BC83_RS01335

136. glycerol-3-phosphate dehydrogenase (NADP), EC 1.1.1.94
   Glycerol 3-phosphate + NADP+ => Dihydroxyacetone phosphate + H+ + NADPH  (cytosol)
   Genes: BC83_RS03650 or BC83_RS03650

137. glycerol-3-phosphate dehydrogenase (ubiquinone-8), EC 1.1.99.5
   Glycerol 3-phosphate + Ubiquinone-8 => Dihydroxyacetone phosphate + Ubiquinol-8  (cytosol)
   Genes: WP_000448121.1

138. glycerol-3-phosphate dehydrogenase (menaquinone-8), EC 1.1.99.5
   Glycerol 3-phosphate + Menaquinone 8 => Dihydroxyacetone phosphate + Menaquinol 8  (cytosol)
   Genes: BC83_RS04365 or ((WP_001209872.1 or BC83_RS09525) and (WP_000857257.1 or BC83_RS09530))

139. glycerol-3-phosphate dehydrogenase (demethylmenaquinone-8), EC 1.1.99.5
   2-Demethylmenaquinone 8 + Glycerol 3-phosphate => 2-Demethylmenaquinol 8 + Dihydroxyacetone phosphate  (cytosol)
   Genes: BC83_RS04365 or ((BC83_RS09525 or WP_001209872.1) and (WP_000857257.1 or BC83_RS09530))

140. glycerol 3 phosphate dehydrogenase FAD irreversible
   FAD + Glycerol 3-phosphate => Dihydroxyacetone phosphate + FADH2  (cytosol)
   Genes: (BC83_RS09525 or WP_001209872.1) or BC83_RS04365 or (BC83_RS09530 or WP_000857257.1) or WP_000448121.1

141. Glycerol:NADP+ Oxidoreductase, EC 1.1.1.72
   Glycerol + NADP+ <=> D-Glyceraldehyde + H+ + NADPH  (cytosol)
   Genes: WP_001186359.1

142. Phosphatidylserine syntase (n-C14:0), EC 2.7.8.8
   CDP-1,2-ditetradecanoylglycerol + L-serine => CMP + H+ + phosphatidylserine (ditetradecanoyl, n-C14:0)  (cytosol)
   Genes: BC83_RS23535

143. Phosphatidylserine decarboxylase (n-C14:0), EC 4.1.1.65
   H+ + phosphatidylserine (ditetradecanoyl, n-C14:0) => CO2 + phosphatidylethanolamine (ditetradecanoyl, n-C14:0)  (cytosol)
   Genes: BC83_RS00475

144. N-Acyl-L-amino-acid amidohydrolase
   N-Acyl-L-amino acid + H2O <=> R total + H+ + L-2-Amino acid  (cytosol)
   Genes: WP_001277793.1

145. 6-carboxyhexanoate-CoA ligase, EC 6.2.1.14
   ATP + CoA + Pimelate => AMP + Pimeloyl-CoA + Diphosphate  (cytosol)

146. diacylglycerol kinase (n-C12:0), EC 2.7.1.107
   1,2-Diacyl-sn-glycerol (didodecanoyl, n-C12:0) + ATP => ADP + H+ + 1,2-didodecanoyl-sn-glycerol 3-phosphate  (cytosol)
   Genes: BC83_RS01150 or WP_000002907.1 or WP_000024297.1 or BC83_RS16755

147. diacylglycerol kinase (n-C14:0), EC 2.7.1.107
   1,2-Diacyl-sn-glycerol (ditetradecanoyl, n-C14:0) + ATP => ADP + H+ + 1,2-ditetradecanoyl-sn-glycerol 3-phosphate  (cytosol)
   Genes: WP_000024297.1 or BC83_RS16755 or BC83_RS01150 or WP_000002907.1

148. diacylglycerol kinase (n-C14:1), EC 2.7.1.107
   1,2-Diacyl-sn-glycerol (ditetradec-7-enoyl, n-C14:1) + ATP => ADP + H+ + 1,2-ditetradec-7-enoyl-sn-glycerol 3-phosphate  (cytosol)
   Genes: WP_000024297.1 or BC83_RS16755 or BC83_RS01150 or WP_000002907.1

149. diacylglycerol kinase (n-C16:0), EC 2.7.1.107
   1,2-Diacyl-sn-glycerol (dihexadecanoyl, n-C16:0) + ATP => ADP + H+ + 1,2-dihexadecanoyl-sn-glycerol 3-phosphate  (cytosol)
   Genes: BC83_RS16755 or WP_000024297.1 or WP_000002907.1 or BC83_RS01150

150. diacylglycerol kinase (n-C16:1), EC 2.7.1.107
   1,2-Diacyl-sn-glycerol (dihexadec-9-enoyl, n-C16:1) + ATP => ADP + H+ + 1,2-dihexadec-9-enoyl-sn-glycerol 3-phosphate  (cytosol)
   Genes: BC83_RS01150 or WP_000002907.1 or WP_000024297.1 or BC83_RS16755

151. diacylglycerol kinase (n-C18:0), EC 2.7.1.107
   1,2-Diacyl-sn-glycerol (dioctadecanoyl, n-C18:0) + ATP => ADP + H+ + 1,2-dioctadecanoyl-sn-glycerol 3-phosphate  (cytosol)
   Genes: BC83_RS16755 or WP_000024297.1 or WP_000002907.1 or BC83_RS01150

152. diacylglycerol kinase (n-C18:1), EC 2.7.1.107
   1,2-Diacyl-sn-glycerol (dioctadec-11-enoyl, n-C18:1) + ATP => ADP + H+ + 1,2-dioctadec-11-enoyl-sn-glycerol 3-phosphate  (cytosol)
   Genes: WP_000024297.1 or BC83_RS16755 or BC83_RS01150 or WP_000002907.1

153. Ethanolamine-Phosphate Cytidylyltransferase, EC 2.7.7.14
   (2-Aminoethyl)phosphonate + CTP + H+ => CMP-2-aminoethylphosphonate + Diphosphate  (cytosol)
   Genes: BC83_RS19165

154. Glycerophosphodiester Phosphodiesterase (Glycerophosphocholine), EC 3.1.4.2, 3.1.4.46
   sn-Glycero-3-phosphocholine + H2O => Choline + Glycerol 3-phosphate + H+  (cytosol)
   Genes: (WP_000779084.1 or WP_000073575.1 or BC83_RS04240) or BC83_RS09540

155. Choline dehydrogenase (NADP)
   Choline + NADP+ <=> betaine aldehyde + H+ + NADPH  (cytosol)
   Genes: BC83_RS23935 or BC83_RS15045 or BC83_RS22925 or BC83_RS23910 or BC83_RS13790 or BC83_RS20635

156. Phosphatidylcholine:Sterol O-Acyltransferase, EC 2.3.1.43
   cholesterol + Phosphatidylcholine => lysophosphatidylcholine + cholesterol ester  (cytosol)
   Genes: WP_000118815.1 or BC83_RS18455

157. Lysolecithin 2,3-acylmutase
   2-Acyl-Sn-Glycero-3-Phosphocholine <=> lysophosphatidylcholine  (cytosol)
   Genes: WP_000071140.1 or BC83_RS05260

158. anteisoheptadecanoyl-Diacylglycerol kinase, EC 2.7.1.107
   1,2-Dianteisoheptadecanoyl-sn-glycerol + ATP => ADP + H+ + 1,2-dianteisoheptadecanoyl-sn-glycerol 3-phosphate (14-methyl-hexadecanoyl, anteiso-C17)  (cytosol)
   Genes: WP_000024297.1 or BC83_RS16755 or BC83_RS01150 or WP_000002907.1

159. anteisopentadecanoyl-Diacylglycerol kinase, EC 2.7.1.107
   1,2-Dianteisopentadecanoyl-sn-glycerol + ATP => ADP + H+ + 1,2-dianteisopentadecanoyl-sn-glycerol 3-phosphate (12-methyl-tetradecanoyl, anteiso-C15)  (cytosol)
   Genes: BC83_RS01150 or WP_000002907.1 or WP_000024297.1 or BC83_RS16755

160. isoheptadecanoyl-Diacylglycerol kinase, EC 2.7.1.107
   1,2-Diisoheptadecanoyl-sn-glycerol + ATP => ADP + H+ + 1,2-diisoheptadecanoyl-sn-glycerol 3-phosphate (15-methyl-hexadecanoyl, iso-C17)  (cytosol)
   Genes: WP_000024297.1 or BC83_RS16755 or BC83_RS01150 or WP_000002907.1

161. isohexadecanoyl-Diacylglycerol kinase, EC 2.7.1.107
   1,2-Diisohexadecanoyl-sn-glycerol + ATP => ADP + H+ + 1,2-diisohexadecanoyl-sn-glycerol 3-phosphate (14-methyl-pentadecanoyl, iso-C16)  (cytosol)
   Genes: BC83_RS16755 or WP_000024297.1 or WP_000002907.1 or BC83_RS01150

162. isopentadecanoyl-Diacylglycerol kinase, EC 2.7.1.107
   1,2-Diisopentadecanoyl-sn-glycerol + ATP => ADP + H+ + 1,2-diisopentadecanoyl-sn-glycerol 3-phosphate (13-methyl-tetradecanoyl, iso-C15)  (cytosol)
   Genes: WP_000002907.1 or BC83_RS01150 or BC83_RS16755 or WP_000024297.1

163. isotetradecanoyl-Diacylglycerol kinase, EC 2.7.1.107
   1,2-Diisotetradecanoyl-sn-glycerol + ATP => ADP + H+ + 1,2-diisotetradecanoyl-sn-glycerol 3-phosphate (12-methyl-tridecanoyl, iso-C14)  (cytosol)
   Genes: WP_000002907.1 or BC83_RS01150 or BC83_RS16755 or WP_000024297.1

164. Lysophospholipase L1 (2-acylglycerophosphoethanolamine, n-C12:0), EC 3.1.1.5
   1-Acyl-sn-glycero-3-phosphoethanolamine (n-C12:0) + H2O => laurate + sn-Glycero-3-phosphoethanolamine + H+  (cytosol)
   Genes: WP_000487652.1 or BC83_RS02430

165. Glycerophosphodiester phosphodiesterase (Glycerophosphoethanolamine), EC 3.1.4.46
   sn-Glycero-3-phosphoethanolamine + H2O => Ethanolamine + Glycerol 3-phosphate + H+  (cytosol)
   Genes: (WP_000073575.1 or BC83_RS04240 or WP_000779084.1) or BC83_RS09540

166. Lysophospholipase L1 (2-acylglycerophosphoethanolamine, n-C14:0), EC 3.1.1.5
   1-Acyl-sn-glycero-3-phosphoethanolamine (n-C14:0) + H2O => sn-Glycero-3-phosphoethanolamine + H+ + tetradecanoate (n-C14:0)  (cytosol)
   Genes: BC83_RS02430 or WP_000487652.1

167. Lysophospholipase L1 (2-acylglycerophosphoethanolamine, n-C14:1), EC 3.1.1.5
   1-Acyl-sn-glycero-3-phosphoethanolamine (n-C14:1) + H2O => sn-Glycero-3-phosphoethanolamine + H+ + tetradecenoate (n-C14:1)  (cytosol)
   Genes: BC83_RS02430 or WP_000487652.1

168. Lysophospholipase L1 (2-acylglycerophosphoethanolamine, n-C16:0), EC 3.1.1.5
   1-Acyl-sn-glycero-3-phosphoethanolamine (n-C16:0) + H2O => sn-Glycero-3-phosphoethanolamine + H+ + Hexadecanoate (n-C16:0)  (cytosol)
   Genes: BC83_RS02430 or WP_000487652.1

169. Lysophospholipase L1 (2-acylglycerophosphoethanolamine, n-C16:1), EC 3.1.1.5
   1-Acyl-sn-glycero-3-phosphoethanolamine (n-C16:1) + H2O => sn-Glycero-3-phosphoethanolamine + H+ + Hexadecenoate (n-C16:1)  (cytosol)
   Genes: BC83_RS02430 or WP_000487652.1

170. Lysophospholipase L1 (2-acylglycerophosphoethanolamine, n-C18:0), EC 3.1.1.5
   1-Acyl-sn-glycero-3-phosphoethanolamine (n-C18:0) + H2O => sn-Glycero-3-phosphoethanolamine + H+ + octadecanoate (n-C18:0)  (cytosol)
   Genes: BC83_RS02430 or WP_000487652.1

171. Lysophospholipase L1 (2-acylglycerophosphoethanolamine, n-C18:1), EC 3.1.1.5
   1-Acyl-sn-glycero-3-phosphoethanolamine (n-C18:1) + H2O => sn-Glycero-3-phosphoethanolamine + H+ + octadecenoate (n-C18:1)  (cytosol)
   Genes: BC83_RS02430 or WP_000487652.1

172. Lysophospholipase L1 (2-acylglycerophosphoglycerol, n-C12:0), EC 3.1.1.5
   1-Acyl-sn-glycero-3-phosphoglycerol (n-C12:0) + H2O => laurate + Glycerophosphoglycerol + H+  (cytosol)
   Genes: WP_000487652.1 or BC83_RS02430

173. Glycerophosphodiester phosphodiesterase (Glycerophosphoglycerol), EC 3.1.4.46
   Glycerophosphoglycerol + H2O => Glycerol 3-phosphate + Glycerol + H+  (cytosol)
   Genes: (WP_000779084.1 or BC83_RS04240 or WP_000073575.1) or BC83_RS09540

174. Lysophospholipase L1 (2-acylglycerophosphoglycerol, n-C14:0), EC 3.1.1.5
   1-Acyl-sn-glycero-3-phosphoglycerol (n-C14:0) + H2O => Glycerophosphoglycerol + H+ + tetradecanoate (n-C14:0)  (cytosol)
   Genes: WP_000487652.1 or BC83_RS02430

175. Lysophospholipase L1 (2-acylglycerophosphoglycerol, n-C14:1), EC 3.1.1.5
   1-Acyl-sn-glycero-3-phosphoglycerol (n-C14:1) + H2O => Glycerophosphoglycerol + H+ + tetradecenoate (n-C14:1)  (cytosol)
   Genes: WP_000487652.1 or BC83_RS02430

176. Lysophospholipase L1 (2-acylglycerophosphoglycerol, n-C16:0), EC 3.1.1.5
   1-Acyl-sn-glycero-3-phosphoglycerol (n-C16:0) + H2O => Glycerophosphoglycerol + H+ + Hexadecanoate (n-C16:0)  (cytosol)
   Genes: WP_000487652.1 or BC83_RS02430

177. Lysophospholipase L1 (2-acylglycerophosphoglycerol, n-C16:1), EC 3.1.1.5
   1-Acyl-sn-glycero-3-phosphoglycerol (n-C16:1) + H2O => Glycerophosphoglycerol + H+ + Hexadecenoate (n-C16:1)  (cytosol)
   Genes: BC83_RS02430 or WP_000487652.1

178. Lysophospholipase L1 (2-acylglycerophosphoglycerol, n-C18:0), EC 3.1.1.5
   1-Acyl-sn-glycero-3-phosphoglycerol (n-C18:0) + H2O => Glycerophosphoglycerol + H+ + octadecanoate (n-C18:0)  (cytosol)
   Genes: BC83_RS02430 or WP_000487652.1

179. Lysophospholipase L1 (2-acylglycerophosphoglycerol, n-C18:1), EC 3.1.1.5
   1-Acyl-sn-glycero-3-phosphoglycerol (n-C18:1) + H2O => Glycerophosphoglycerol + H+ + octadecenoate (n-C18:1)  (cytosol)
   Genes: BC83_RS02430 or WP_000487652.1

180. Lysophospholipase L2 (2-acylglycerophosphotidate, n-C12:0), EC 3.1.1.5
   2-dodecanoyl-sn-glycerol 3-phosphate + H2O => laurate + Glycerol 3-phosphate + 2 H+  (cytosol)
   Genes: WP_000487652.1 or BC83_RS02430

181. Lysophospholipase L2 (2-acylglycerophosphotidate, n-C14:0), EC 3.1.1.5
   2-tetradecanoyl-sn-glycerol 3-phosphate + H2O => Glycerol 3-phosphate + 2 H+ + tetradecanoate (n-C14:0)  (cytosol)
   Genes: BC83_RS02430 or WP_000487652.1

182. Lysophospholipase L2 (2-acylglycerophosphotidate, n-C14:1), EC 3.1.1.5
   2-tetradec-7-enoyl-sn-glycerol 3-phosphate + H2O => Glycerol 3-phosphate + 2 H+ + tetradecenoate (n-C14:1)  (cytosol)
   Genes: WP_000487652.1 or BC83_RS02430

183. Lysophospholipase L2 (2-acylglycerophosphotidate, n-C16:0), EC 3.1.1.5
   2-hexadecanoyl-sn-glycerol 3-phosphate + H2O => Glycerol 3-phosphate + 2 H+ + Hexadecanoate (n-C16:0)  (cytosol)
   Genes: BC83_RS02430 or WP_000487652.1

184. Lysophospholipase L2 (2-acylglycerophosphotidate, n-C16:1), EC 3.1.1.5
   2-hexadec-9-enoyl-sn-glycerol 3-phosphate + H2O => Glycerol 3-phosphate + 2 H+ + Hexadecenoate (n-C16:1)  (cytosol)
   Genes: BC83_RS02430 or WP_000487652.1

185. Lysophospholipase L2 (2-acylglycerophosphotidate, n-C18:0), EC 3.1.1.5
   2-octadecanoyl-sn-glycerol 3-phosphate + H2O => Glycerol 3-phosphate + 2 H+ + octadecanoate (n-C18:0)  (cytosol)
   Genes: WP_000487652.1 or BC83_RS02430

186. Lysophospholipase L2 (2-acylglycerophosphotidate, n-C18:1), EC 3.1.1.5
   2-octadec-11-enoyl-sn-glycerol 3-phosphate + H2O => Glycerol 3-phosphate + 2 H+ + octadecenoate (n-C18:1)  (cytosol)
   Genes: BC83_RS02430 or WP_000487652.1

187. Lysophospholipase L2 (2-acylglycerophosphoethanolamine, n-C12:0), EC 3.1.1.5
   2-Acyl-sn-glycero-3-phosphoethanolamine (n-C12:0) + H2O => laurate + sn-Glycero-3-phosphoethanolamine + H+  (cytosol)
   Genes: WP_000487652.1 or BC83_RS02430

188. Lysophospholipase L2 (2-acylglycerophosphoethanolamine, n-C14:0), EC 3.1.1.5
   2-Acyl-sn-glycero-3-phosphoethanolamine (n-C14:0) + H2O => sn-Glycero-3-phosphoethanolamine + H+ + tetradecanoate (n-C14:0)  (cytosol)
   Genes: WP_000487652.1 or BC83_RS02430

189. Lysophospholipase L2 (2-acylglycerophosphoethanolamine, n-C14:1), EC 3.1.1.5
   2-Acyl-sn-glycero-3-phosphoethanolamine (n-C14:1) + H2O => sn-Glycero-3-phosphoethanolamine + H+ + tetradecenoate (n-C14:1)  (cytosol)
   Genes: WP_000487652.1 or BC83_RS02430

190. Lysophospholipase L2 (2-acylglycerophosphoethanolamine, n-C16:0), EC 3.1.1.5
   2-Acyl-sn-glycero-3-phosphoethanolamine (n-C16:0) + H2O => sn-Glycero-3-phosphoethanolamine + H+ + Hexadecanoate (n-C16:0)  (cytosol)
   Genes: BC83_RS02430 or WP_000487652.1

191. Lysophospholipase L2 (2-acylglycerophosphoethanolamine, n-C16:1), EC 3.1.1.5
   2-Acyl-sn-glycero-3-phosphoethanolamine (n-C16:1) + H2O => sn-Glycero-3-phosphoethanolamine + H+ + Hexadecenoate (n-C16:1)  (cytosol)
   Genes: BC83_RS02430 or WP_000487652.1

192. Lysophospholipase L2 (2-acylglycerophosphoethanolamine, n-C18:0), EC 3.1.1.5
   2-Acyl-sn-glycero-3-phosphoethanolamine (n-C18:0) + H2O => sn-Glycero-3-phosphoethanolamine + H+ + octadecanoate (n-C18:0)  (cytosol)
   Genes: WP_000487652.1 or BC83_RS02430

193. Lysophospholipase L2 (2-acylglycerophosphoethanolamine, n-C18:1), EC 3.1.1.5
   2-Acyl-sn-glycero-3-phosphoethanolamine (n-C18:1) + H2O => sn-Glycero-3-phosphoethanolamine + H+ + octadecenoate (n-C18:1)  (cytosol)
   Genes: WP_000487652.1 or BC83_RS02430

194. Lysophospholipase L2 (2-acylglycerophosphoglycerol, n-C12:0), EC 3.1.1.5
   2-Acyl-sn-glycero-3-phosphoglycerol (n-C12:0) + H2O => laurate + Glycerophosphoglycerol + H+  (cytosol)
   Genes: BC83_RS02430 or WP_000487652.1

195. Lysophospholipase L2 (2-acylglycerophosphoglycerol, n-C14:0), EC 3.1.1.5
   2-Acyl-sn-glycero-3-phosphoglycerol (n-C14:0) + H2O => Glycerophosphoglycerol + H+ + tetradecanoate (n-C14:0)  (cytosol)
   Genes: WP_000487652.1 or BC83_RS02430

196. Lysophospholipase L2 (2-acylglycerophosphoglycerol, n-C14:1), EC 3.1.1.5
   2-Acyl-sn-glycero-3-phosphoglycerol (n-C14:1) + H2O => Glycerophosphoglycerol + H+ + tetradecenoate (n-C14:1)  (cytosol)
   Genes: BC83_RS02430 or WP_000487652.1

197. Lysophospholipase L2 (2-acylglycerophosphoglycerol, n-C16:0), EC 3.1.1.5
   2-Acyl-sn-glycero-3-phosphoglycerol (n-C16:0) + H2O => Glycerophosphoglycerol + H+ + Hexadecanoate (n-C16:0)  (cytosol)
   Genes: WP_000487652.1 or BC83_RS02430

198. Lysophospholipase L2 (2-acylglycerophosphoglycerol, n-C16:1), EC 3.1.1.5
   2-Acyl-sn-glycero-3-phosphoglycerol (n-C16:1) + H2O => Glycerophosphoglycerol + H+ + Hexadecenoate (n-C16:1)  (cytosol)
   Genes: BC83_RS02430 or WP_000487652.1

199. Lysophospholipase L2 (2-acylglycerophosphoglycerol, n-C18:0), EC 3.1.1.5
   2-Acyl-sn-glycero-3-phosphoglycerol (n-C18:0) + H2O => Glycerophosphoglycerol + H+ + octadecanoate (n-C18:0)  (cytosol)
   Genes: BC83_RS02430 or WP_000487652.1

200. Lysophospholipase L2 (2-acylglycerophosphoglycerol, n-C18:1), EC 3.1.1.5
   2-Acyl-sn-glycero-3-phosphoglycerol (n-C18:1) + H2O => Glycerophosphoglycerol + H+ + octadecenoate (n-C18:1)  (cytosol)
   Genes: BC83_RS02430 or WP_000487652.1

201. Serine-phosphoethanolamine ethanolaminephosphohydrolase
   H2O + Serine phosphoethanolamine <=> O-phosphonatoethanaminium(1-) + H+ + L-serine  (cytosol)
   Genes: BC83_RS05950

202. Phosphoethanolamine Cytidyltransferase, EC 2.7.7.14
   CTP + O-phosphonatoethanaminium(1-) + H+ => CDP-ethanolamine(1-) + Diphosphate  (cytosol)
   Genes: BC83_RS19165

203. Alkyl Acylglycerol Phosphoethanolamine Transferase
   1-alkyl 2-acylglycerol + CDP-ethanolamine(1-) + H+ => 1-alkyl 2-acylglycerol 3-phosphoethanolamine + CMP + H2O  (cytosol)
   Genes: WP_000964134.1 or BC83_RS21910

204. S-Adenosyl-L-Methionine:Ethanolamine-Phosphate N-Methyltransferase, EC 2.1.1.103
   S-Adenosyl-L-methionine + O-phosphonatoethanaminium(1-) <=> N-methylethanolaminium phosphate(1-) + S-Adenosyl-L-homocysteine + H+  (cytosol)
   Genes: WP_000139115.1

205. CTP:N-methylethanolamine-phosphate cytidylyltransferase
   N-methylethanolaminium phosphate(1-) + CTP + H+ <=> CDP-N-methylethanolamine + Diphosphate  (cytosol)
   Genes: WP_000246158.1 or BC83_RS07410

Subsystem: Glycerophospholipid metabolism